Cardiolipin Biosynthesis CL(i-13:0/a-25:0/a-25:0/a-25:0)[rac] (SMP0427464)

Organism: Mus musculus
Category: Metabolite Pathway / Metabolic

Summary
Cardiolipin (CL) is an important component of the inner mitochondrial membrane where it constitutes about 20% of the total lipid composition. It is essential for the optimal function of numerous enzymes that are involved in mitochondrial energy metabolism (Wikipedia). Cardiolipin biosynthesis occurs mainly in the mitochondria, but there also exists an alternative synthesis route for CDP-diacylglycerol that takes place in the endoplasmic reticulum. This second route may supplement this pathway. All membrane-localized enzymes are coloured dark green in the image. First, dihydroxyacetone phosphate (or glycerone phosphate) from glycolysis is used by the cytosolic enzyme glycerol-3-phosphate dehydrogenase [NAD(+)] to synthesize sn-glycerol 3-phosphate. Second, the mitochondrial outer membrane enzyme glycerol-3-phosphate acyltransferase esterifies an acyl-group to the sn-1 position of sn-glycerol 3-phosphate to form 1-acyl-sn-glycerol 3-phosphate (lysophosphatidic acid or LPA). Third, the enzyme 1-acyl-sn-glycerol-3-phosphate acyltransferase converts LPA into phosphatidic acid (PA or 1,2-diacyl-sn-glycerol 3-phosphate) by esterifying an acyl-group to the sn-2 position of the glycerol backbone. PA is then transferred to the inner mitochondrial membrane to continue cardiolipin synthesis. Fourth, magnesium-dependent phosphatidate cytidylyltransferase catalyzes the conversion of PA into CDP-diacylglycerol. Fifth, CDP-diacylglycerol--glycerol-3-phosphate 3-phosphatidyltransferase synthesizes phosphatidylglycerophosphate (PGP). Sixth, phosphatidylglycerophosphatase and protein-tyrosine phosphatase dephosphorylates PGP to form phosphatidylglycerol (PG). Last, cardiolipin synthase catalyzes the synthesis of cardiolipin by transferring a phosphatidyl group from a second CDP-diacylglycerol to PG. It requires a divalent metal cation cofactor.

References
PMID 3027100, PMID 3755721, PMID 3015943, PMID 1721057, PMID 16682971, PMID 16141072